One subsystem of Serinicoccus-marinus (paromita98/RECONSTRUCTION-OF-GENOME-SCALE-METABOLIC-MODEL), a genome-scale metabolic model of Serinicoccus marinus: 5 reactions and 1 gene.

reaction | equation | compartment | EC | gene rule | PMID
GTP 7,8-8,9-dihydrolase | H2O + GTP => 2 H+ + Formate + 7,8-Dihydroneopterin 3'-triphosphate | cytosol | 3.5.4.16 | NZ_CP043808_1_421067_421621 | -
formamidopyrimidine nucleoside triphosphate amidohydrolase | H2O + Formamidopyrimidine nucleoside triphosphate <=> H+ + Formate + 2,5-Diaminopyrimidine nucleoside triphosphate | cytosol | 3.5.4.16 | NZ_CP043808_1_421067_421621 | -
2,5-Diaminopyrimidine nucleoside triphosphate mutase | 2,5-Diaminopyrimidine nucleoside triphosphate <=> 2,5-Diamino-6-(5'-triphosphoryl-3',4'-trihydroxy-2'-oxopentyl)- amino-4-oxopyrimidine | cytosol | 3.5.4.16 | NZ_CP043808_1_421067_421621 | -
2-Amino-4-hydroxy-6-(erythro-1,2,3-trihydroxypropyl) dihydropteridine triphosphate hydrolase | 2,5-Diamino-6-(5'-triphosphoryl-3',4'-trihydroxy-2'-oxopentyl)- amino-4-oxopyrimidine => H2O + 7,8-Dihydroneopterin 3'-triphosphate | cytosol | 3.5.4.16 | NZ_CP043808_1_421067_421621 | -
GTP 8,9-hydrolase | H2O + GTP => H+ + Formamidopyrimidine nucleoside triphosphate | cytosol | 3.5.4.16 | NZ_CP043808_1_421067_421621 | -

Subsystem: tetrahydromonapterin biosynthesis